Model Exported from COBRA Toolbox (hongzhonglu/yeast_GEM_multi_omics_analysis): Ubiquinone and other terpenoid-quinone biosynthesis
Organism: Saccharomyces cerevisiae S288C
3 reactions.

- 4-hydroxybenzoyl-CoA + H2O => 4-hydroxybenzoate + CoA + H+ in the cytoplasm. 4-hydroxybenzoate formation, no gene assigned.
- geranylgeranyl diphosphate + isopentenyl diphosphate => diphosphate + pentaprenyl diphosphate in the cytoplasm. geranylgeranyltranstransferase, no gene assigned.
- chorismate => 4-hydroxybenzoate + pyruvate in the cytoplasm. chorismate pyruvate lyase, no gene assigned.